One subsystem of BU (cumbof/muODE), a genome-scale metabolic model of an organism or community that the file does not name: 8 reactions and 5 genes.

reaction | equation | compartment | EC | gene rule | PMID
chitobiose N-acetylglucosaminohydrolase | H2O + Chitobiose -> 2 N-Acetyl-D-glucosamine | cytosol | 3.2.1.52 | CP102263_1_1312 or CP102263_1_136 or CP102263_1_1719 or CP102263_1_1959 or CP102263_1_3657 | -
beta-D-Galactosyl-1,4-beta-D-glucosylceramide N-acetylhexosaminohydrolase | H2O + GA2 -> LacCer + N-Acetyl-D-chondrosamine | cytosol | 3.2.1.52 | CP102263_1_1312 or CP102263_1_136 or CP102263_1_1719 or CP102263_1_1959 or CP102263_1_3657 | -
Trihexosylceramide N-acetylhexosaminohydrolase | H2O + Globoside -> N-Acetyl-D-chondrosamine + Trihexosylceramide | cytosol | 3.2.1.52 | CP102263_1_1312 or CP102263_1_136 or CP102263_1_1719 or CP102263_1_1959 or CP102263_1_3657 | -
N-Acetyl-D-galactosaminyl-(N-acetylneuraminyl)-D-galactosyl-D- glucosylceramide N-acetylhexosaminohydrolase | H2O + GM2 -> N-Acetyl-D-chondrosamine + GM3 | cytosol | 3.2.1.52 | CP102263_1_1312 or CP102263_1_136 or CP102263_1_1719 or CP102263_1_1959 or CP102263_1_3657 | -
chitobiose N-acetylglucosaminohydrolase | H2O + Chitobiose -> 2 N-Acetyl-beta-D-glucosamine | cytosol | 3.2.1.52 | CP102263_1_1312 or CP102263_1_136 or CP102263_1_1719 or CP102263_1_1959 or CP102263_1_3657 | -
beta-D-Galactosyl-1,4-beta-D-glucosylceramide N-acetylhexosaminohydrolase | H2O + GA2 -> LacCer + N-Acetyl-beta-D-galactosamine | cytosol | 3.2.1.52 | CP102263_1_1312 or CP102263_1_136 or CP102263_1_1719 or CP102263_1_1959 or CP102263_1_3657 | -
Trihexosylceramide N-acetylhexosaminohydrolase | H2O + Globoside -> Trihexosylceramide + N-Acetyl-beta-D-galactosamine | cytosol | 3.2.1.52 | CP102263_1_1312 or CP102263_1_136 or CP102263_1_1719 or CP102263_1_1959 or CP102263_1_3657 | -
N-Acetyl-D-galactosaminyl-(N-acetylneuraminyl)-D-galactosyl-D- glucosylceramide N-acetylhexosaminohydrolase | H2O + GM2 -> GM3 + N-Acetyl-beta-D-galactosamine | cytosol | 3.2.1.52 | CP102263_1_1312 or CP102263_1_136 or CP102263_1_1719 or CP102263_1_1959 or CP102263_1_3657 | -

Subsystem: chitin degradation III (Serratia)